# Metabolic pathways - Salvia splendens (scarlet sage) (part 7 of 15)
KEGG pathway sspl01100
Organism: Salvia splendens (scarlet sage) (Eukaryotes > Plants > Eudicots > Mint family)
Derived from the reference map by orthology, which does not show that the pathway is active here.

Pimeloyl-ACP biosynthesis, BioC-BioH pathway, malonyl-ACP => pimeloyl-ACP (module M00572, partly present):
Step 8: 3-Hydroxypimeloyl-[acp] methyl ester <=> Enoylpimeloyl-[acp] methyl ester. 3-Hydroxypimeloyl-[acp] methyl ester <=> Enoylpimeloyl-[acp] methyl ester + H2O (R10121, EC 4.2.1.59). Catalysed by 3-hydroxyacyl-[acyl-carrier-protein] dehydratase: 121742739, 121744260, 121753948, 121758037, 121796049.
Step 9: Enoylpimeloyl-[acp] methyl ester <=> Pimeloyl-[acyl-carrier protein] methyl ester. Enoylpimeloyl-[acp] methyl ester + NADPH + H+ <=> Pimeloyl-[acyl-carrier protein] methyl ester + NADP+ (R10122, EC 1.3.1.10). Catalysed by enoyl-[acyl-carrier protein] reductase I: 121748867, 121753174, 121762717, 121769373, 121769709, 121772129.
Step 10: Pimeloyl-[acyl-carrier protein] methyl ester <=> Pimeloyl-[acyl-carrier protein]. Reaction R09725. No gene is listed for this step.

Heme biosynthesis, bacteria, glutamyl-tRNA => coproporphyrin III => heme (module M00926, partly present):
Step 1: L-Glutamyl-tRNA(Glu) <=> (S)-4-Amino-5-oxopentanoate. Reaction R04109 (121753675, 121754139, 121758954, 121758981, 121803047, 121805191, 121805682), as in step 2 of module M00121.
Step 2: (S)-4-Amino-5-oxopentanoate <=> 5-Aminolevulinate. Reaction R02272 (121755907, 121758292), as in step 3 of module M00121.
Step 3: 5-Aminolevulinate <=> Porphobilinogen. Reaction R00036 (121780304, 121780889, 121786160, 121795085), as in step 4 of module M00121.
Step 4: Porphobilinogen <=> Hydroxymethylbilane. Reaction R00084 (121742403, 121756244, 121759381), as in step 5 of module M00121.
Step 5: Hydroxymethylbilane <=> Uroporphyrinogen III. Reaction R03165 (121792131, 121792709), as in step 6 of module M00121.
Step 6: Uroporphyrinogen III <=> Coproporphyrinogen III. Reaction R03197 (121802328, 121802758, 121808581, 121809678, 121809928), as in step 7 of module M00121.
Step 7: Coproporphyrinogen III <=> Coproporphyrin III. Coproporphyrinogen III + 3 Oxygen <=> Coproporphyrin III + 3 Hydrogen peroxide (R04178, EC 1.3.3.15). Catalysed by protoporphyrinogen/coproporphyrinogen III oxidase: 121748798, 121750165, 121791519, 121809068.
Step 8: Coproporphyrin III <=> Fe-coproporphyrin III. Fe-coproporphyrin III + 2 H+ <=> Coproporphyrin III + Fe2+ (R11329, EC 4.99.1.9). Catalysed by protoporphyrin/coproporphyrin ferrochelatase: 121752995, 121768374, 121771611, 121785367, 121811063.
Step 9: Fe-coproporphyrin III <=> Heme. Reaction R11522. No gene is listed for this step.

KDO2-lipid A biosynthesis, Raetz pathway, LpxL-LpxM type (module M00060, partly present):
Step 1: UDP-N-acetyl-alpha-D-glucosamine <=> UDP-3-O-(3-hydroxytetradecanoyl)-N-acetylglucosamine. (3R)-3-Hydroxytetradecanoyl-[acyl-carrier protein] + UDP-N-acetyl-alpha-D-glucosamine <=> Acyl-carrier protein + UDP-3-O-(3-hydroxytetradecanoyl)-N-acetylglucosamine (R04567, EC 2.3.1.129). Catalysed by UDP-N-acetylglucosamine acyltransferase: 121793647, 121800053.
Step 2: UDP-3-O-(3-hydroxytetradecanoyl)-N-acetylglucosamine <=> UDP-3-O-(3-hydroxytetradecanoyl)-D-glucosamine. UDP-3-O-(3-hydroxytetradecanoyl)-N-acetylglucosamine + H2O <=> UDP-3-O-(3-hydroxytetradecanoyl)-D-glucosamine + Acetate (R04587, EC 3.5.1.108). Catalysed by UDP-3-O-[3-hydroxymyristoyl] N-acetylglucosamine deacetylase: 121755853, 121757021.
Step 3: UDP-3-O-(3-hydroxytetradecanoyl)-D-glucosamine <=> UDP-2,3-bis(3-hydroxytetradecanoyl)glucosamine. UDP-3-O-(3-hydroxytetradecanoyl)-D-glucosamine + (3R)-3-Hydroxytetradecanoyl-[acyl-carrier protein] <=> UDP-2,3-bis(3-hydroxytetradecanoyl)glucosamine + Acyl-carrier protein (R04550, EC 2.3.1.191). Catalysed by UDP-3-O-[3-hydroxymyristoyl] glucosamine N-acyltransferase: 121775068.
Step 4: UDP-2,3-bis(3-hydroxytetradecanoyl)glucosamine <=> Lipid X. Reaction R04549. No gene is listed for this step.
Step 5: UDP-2,3-bis(3-hydroxytetradecanoyl)glucosamine + Lipid X <=> Lipid A disaccharide. UDP-2,3-bis(3-hydroxytetradecanoyl)glucosamine + Lipid X <=> UDP + Lipid A disaccharide (R04606, EC 2.4.1.182). Catalysed by lipid-A-disaccharide synthase: 121797214, 121798863.
Step 6: Lipid A disaccharide <=> 2,3,2'3'-Tetrakis(3-hydroxytetradecanoyl)-D-glucosaminyl-1,6-beta-D-glucosamine 1,4'-bisphosphate. ATP + Lipid A disaccharide <=> ADP + 2,3,2'3'-Tetrakis(3-hydroxytetradecanoyl)-D-glucosaminyl-1,6-beta-D-glucosamine 1,4'-bisphosphate (R04657, EC 2.7.1.130). Catalysed by tetraacyldisaccharide 4'-kinase: LPXK (121802434).
Step 7: 2,3,2'3'-Tetrakis(3-hydroxytetradecanoyl)-D-glucosaminyl-1,6-beta-D-glucosamine 1,4'-bisphosphate <=> 3-Deoxy-D-manno-octulosonyl-lipid IV(A). 2,3,2'3'-Tetrakis(3-hydroxytetradecanoyl)-D-glucosaminyl-1,6-beta-D-glucosamine 1,4'-bisphosphate + CMP-3-deoxy-D-manno-octulosonate <=> 3-Deoxy-D-manno-octulosonyl-lipid IV(A) + CMP (R04658, EC 2.4.99.12). Catalysed by 3-deoxy-D-manno-octulosonic-acid transferase: KDTA (121748054).
Step 8: 3-Deoxy-D-manno-octulosonyl-lipid IV(A) <=> KDO2-lipid IVA. 3-Deoxy-D-manno-octulosonyl-lipid IV(A) + CMP-3-deoxy-D-manno-octulosonate <=> KDO2-lipid IVA + CMP (R05074, EC 2.4.99.13). Catalysed by 3-deoxy-D-manno-octulosonic-acid transferase: KDTA.
Step 9: KDO2-lipid IVA <=> Lauroyl-KDO2-lipid IV(A). Reaction R05146. No gene is listed for this step.
Step 10: Lauroyl-KDO2-lipid IV(A) <=> KDO2-lipid A. Reaction R05075. No gene is listed for this step.

Siroheme biosynthesis, glutamyl-tRNA => siroheme (module M00846, partly present):
Step 1: L-Glutamyl-tRNA(Glu) <=> (S)-4-Amino-5-oxopentanoate. Reaction R04109 (121753675, 121754139, 121758954, 121758981, 121803047, 121805191, 121805682), as in step 2 of module M00121.
Step 2: (S)-4-Amino-5-oxopentanoate <=> 5-Aminolevulinate. Reaction R02272 (121755907, 121758292), as in step 3 of module M00121.
Step 3: 5-Aminolevulinate <=> Porphobilinogen. Reaction R00036 (121780304, 121780889, 121786160, 121795085), as in step 4 of module M00121.
Step 4: Porphobilinogen <=> Hydroxymethylbilane. Reaction R00084 (121742403, 121756244, 121759381), as in step 5 of module M00121.
Step 5: Hydroxymethylbilane <=> Uroporphyrinogen III. Reaction R03165 (121792131, 121792709), as in step 6 of module M00121.
Step 6: Uroporphyrinogen III <=> Precorrin 2. 2 S-Adenosyl-L-methionine + Uroporphyrinogen III <=> 2 S-Adenosyl-L-homocysteine + Precorrin 2 (R03194, EC 2.1.1.107). Catalysed by uroporphyrin-III C-methyltransferase: 121762525, 121765870.
Step 7: Precorrin 2 <=> Sirohydrochlorin. Reaction R03947. No gene is listed for this step.
Step 8: Sirohydrochlorin <=> Siroheme. Siroheme + 2 H+ <=> Fe2+ + Sirohydrochlorin (R02864, EC 4.99.1.4). Catalysed by sirohydrochlorin ferrochelatase: 121769177, 121769703.

Gibberellin A12 biosynthesis, plants, GAPP => GA12 (module M00927, partly present):
Step 1: Geranylgeranyl diphosphate <=> ent-Copalyl diphosphate (R02068, EC 5.5.1.13). Catalysed by ent-copalyl diphosphate synthase: 121753378, 121757143, 121762885, 121785344, 121802217.
Step 2: ent-Copalyl diphosphate <=> ent-Kaurene. Reaction R05092. No gene is listed for this step.
Step 3: ent-Kaurene <=> Kaur-16-en-18-ol. ent-Kaurene + [Reduced NADPH---hemoprotein reductase] + Oxygen <=> Kaur-16-en-18-ol + [Oxidized NADPH---hemoprotein reductase] + H2O (R06291, EC 1.14.14.86). Catalysed by ent-kaurene oxidase: 121766036, 121802241, 121809438.
Step 4: Kaur-16-en-18-ol <=> Kaur-16-en-18-al. Kaur-16-en-18-ol + [Reduced NADPH---hemoprotein reductase] + Oxygen <=> Kaur-16-en-18-al + [Oxidized NADPH---hemoprotein reductase] + 2 H2O (R06292, EC 1.14.14.86). Catalysed by ent-kaurene oxidase: 121766036, 121802241, 121809438.
Step 5: Kaur-16-en-18-al <=> Kaur-16-en-18-oic acid. Kaur-16-en-18-al + [Reduced NADPH---hemoprotein reductase] + Oxygen <=> Kaur-16-en-18-oic acid + [Oxidized NADPH---hemoprotein reductase] + H2O (R06293, EC 1.14.14.86). Catalysed by ent-kaurene oxidase: 121766036, 121802241, 121809438.
Step 6: Kaur-16-en-18-oic acid <=> ent-7alpha-Hydroxykaur-16-en-19-oic acid. Kaur-16-en-18-oic acid + [Reduced NADPH---hemoprotein reductase] + Oxygen <=> ent-7alpha-Hydroxykaur-16-en-19-oic acid + [Oxidized NADPH---hemoprotein reductase] + H2O (R06294, EC 1.14.14.107). Catalysed by ent-kaurenoic acid monooxygenase: 121774509, 121776503, 121792617, 121800621, 121806353.
Step 7: ent-7alpha-Hydroxykaur-16-en-19-oic acid <=> Gibberellin A12 aldehyde. ent-7alpha-Hydroxykaur-16-en-19-oic acid + [Reduced NADPH---hemoprotein reductase] + Oxygen <=> Gibberellin A12 aldehyde + [Oxidized NADPH---hemoprotein reductase] + 2 H2O (R06295, EC 1.14.14.107). Catalysed by ent-kaurenoic acid monooxygenase: 121774509, 121776503, 121792617, 121800621, 121806353.
Step 8: Gibberellin A12 aldehyde <=> Gibberellin A12. Gibberellin A12 aldehyde + [Reduced NADPH---hemoprotein reductase] + Oxygen <=> Gibberellin A12 + [Oxidized NADPH---hemoprotein reductase] + H2O (R06297, EC 1.14.14.107). Catalysed by ent-kaurenoic acid monooxygenase: 121774509, 121776503, 121792617, 121800621, 121806353.

Adenine ribonucleotide degradation, AMP => Urate (module M00958, partly present):
Step 1: AMP <=> IMP. AMP + H2O <=> IMP + Ammonia (R00181, EC 3.5.4.6). Catalysed by AMP deaminase: 121785226, 121794792, 121798134, 121809956.
Step 2: IMP <=> Inosine. IMP + H2O <=> Inosine + Orthophosphate (R01126, EC 3.1.3.5). Catalysed by 5'/3'-nucleotidase: 121767157, 121772248, 121776232, 121783813, 121797171, 121797408, 121801177, 121805122, 121808637, 121809763.
Step 3: From the substrate of step 1: AMP <=> Adenosine. AMP + H2O <=> Adenosine + Orthophosphate (R00183, EC 3.1.3.5). Catalysed by 5'/3'-nucleotidase: 121767157, 121772248, 121776232, 121783813, 121797171, 121797408, 121801177, 121805122, 121808637, 121809763.
Step 4: Adenosine <=> Inosine. Reaction R01560. No gene is listed for this step.
Step 5: Inosine <=> Hypoxanthine. Reaction R01863. No gene is listed for this step.
Step 6: Hypoxanthine <=> Xanthine. Hypoxanthine + NAD+ + H2O <=> Xanthine + NADH + H+ (R01768, EC 1.17.1.4). Catalysed by xanthine dehydrogenase/oxidase: 121753030, 121792706. Alternatively: Hypoxanthine + Oxygen + H2O <=> Xanthine + Hydrogen peroxide (R01769, EC 1.17.3.2). Catalysed by xanthine dehydrogenase/oxidase: 121753030, 121792706.
Step 7: Xanthine <=> Urate. Xanthine + NAD+ + H2O <=> Urate + NADH + H+ (R02103, EC 1.17.1.4). Catalysed by xanthine dehydrogenase/oxidase: 121753030, 121792706. Alternatively: Xanthine + H2O + Oxygen <=> Urate + Hydrogen peroxide (R02107, EC 1.17.3.2). Catalysed by xanthine dehydrogenase/oxidase: 121753030, 121792706.

Malonate semialdehyde pathway, propanoyl-CoA => acetyl-CoA (module M00013, partly present):
Step 1: Propanoyl-CoA <=> Propenoyl-CoA. Propanoyl-CoA + Oxygen <=> Propenoyl-CoA + Hydrogen peroxide (R12356, EC 1.3.3.6). Catalysed by acyl-CoA oxidase: 121746930, 121755586, 121758986, 121759975, 121766045, 121792097, 121796146, 121799893.
Step 2: Propenoyl-CoA <=> 3-Hydroxypropionyl-CoA. 3-Hydroxypropionyl-CoA <=> Propenoyl-CoA + H2O (R03045, EC 4.2.1.17). Catalysed by enoyl-CoA hydratase: 121796060, 121801444.
Step 3: 3-Hydroxypropionyl-CoA <=> 3-Hydroxypropanoate. 3-Hydroxypropanoate + CoA <=> 3-Hydroxypropionyl-CoA + H2O (R03158, EC 3.1.2.4). Catalysed by 3-hydroxyisobutyryl-CoA hydrolase: 121742493, 121745447, 121749712, 121751917, 121755895, 121759745, 121762504, 121765765, 121784357, 121809104.
Step 4: 3-Hydroxypropanoate <=> 3-Oxopropanoate. 3-Hydroxypropanoate + NAD+ <=> 3-Oxopropanoate + NADH + H+ (R01608, EC 1.1.1.59). Catalysed by 3-hydroxyisobutyrate/3-hydroxypropionate dehydrogenase: 121746195.
Step 5: 3-Oxopropanoate <=> Acetyl-CoA. 3-Oxopropanoate + CoA + NAD+ <=> Acetyl-CoA + CO2 + NADH + H+ (R00705, EC 1.2.1.18, 1.2.1.27). Catalysed by malonate-semialdehyde dehydrogenase (acetylating) / methylmalonate-semialdehyde dehydrogenase: 121753993, 121753994, 121755839, 121758775, 121759450. Alternatively: 3-Oxopropanoate + CoA + NADP+ <=> Acetyl-CoA + CO2 + NADPH + H+ (R00706, EC 1.2.1.18). Catalysed by malonate-semialdehyde dehydrogenase (acetylating) / methylmalonate-semialdehyde dehydrogenase: 121753993, 121753994, 121755839, 121758775, 121759450.

Purine degradation, xanthine => urea (module M00546, partly present):
Step 1: Xanthine <=> Urate. Reaction R02103 (121753030, 121792706), as in step 7 of module M00958. Alternatively: Reaction R02107 (121753030, 121792706), as in step 7 of module M00958.
Step 2: Urate <=> 5-Hydroxyisourate. Urate + Oxygen + H2O <=> 5-Hydroxyisourate + Hydrogen peroxide (R02106, EC 1.7.3.3). Catalysed by urate oxidase: 121749463, 121792365.
Step 3: 5-Hydroxyisourate <=> 5-Hydroxy-2-oxo-4-ureido-2,5-dihydro-1H-imidazole-5-carboxylate. 5-Hydroxyisourate + H2O <=> 5-Hydroxy-2-oxo-4-ureido-2,5-dihydro-1H-imidazole-5-carboxylate (R06601, EC 3.5.2.17). Catalysed by 5-hydroxyisourate hydrolase / 2-oxo-4-hydroxy-4-carboxy-5-ureidoimidazoline decarboxylase: 121762384, 121765662, 121792619.
Step 4: 5-Hydroxy-2-oxo-4-ureido-2,5-dihydro-1H-imidazole-5-carboxylate <=> (S)-Allantoin. 5-Hydroxy-2-oxo-4-ureido-2,5-dihydro-1H-imidazole-5-carboxylate <=> (S)-Allantoin + CO2 (R06604, EC 4.1.1.97). Catalysed by 5-hydroxyisourate hydrolase / 2-oxo-4-hydroxy-4-carboxy-5-ureidoimidazoline decarboxylase: 121762384, 121765662, 121792619.
Step 5: (S)-Allantoin <=> Allantoate. (S)-Allantoin + H2O <=> Allantoate (R02425, EC 3.5.2.5). Catalysed by allantoinase: 121785488, 121785796.
Step 6: Allantoate <=> Urea. Reaction R02422. No gene is listed for this step.

Ubiquinone biosynthesis, eukaryotes, 4-hydroxybenzoate + polyprenyl-PP => ubiquinone (module M00128, partly present):
Step 1: 4-Hydroxybenzoate + all-trans-Polyprenyl diphosphate <=> 4-Hydroxy-3-polyprenylbenzoate. all-trans-Polyprenyl diphosphate + 4-Hydroxybenzoate <=> 4-Hydroxy-3-polyprenylbenzoate + Diphosphate (R05000, EC 2.5.1.39). Catalysed by 4-hydroxybenzoate polyprenyltransferase: 121753200, 121802168, 121808283.
Step 2: 4-Hydroxy-3-polyprenylbenzoate <=> 3,4-Dihydroxy-5-polyprenylbenzoate. 4-Hydroxy-3-polyprenylbenzoate + 2 Reduced [2Fe-2S] ferredoxin + Oxygen + 2 H+ <=> 3,4-Dihydroxy-5-polyprenylbenzoate + 2 Oxidized [2Fe-2S] ferredoxin + H2O (R08770, EC 1.14.15.45). Catalysed by 4-hydroxy-3-polyprenylbenzoate 5-hydroxylase / 2-methoxy-6-polyprenylphenol 4-hydroxylase: 121796006, 121799714.
Step 3: 3,4-Dihydroxy-5-polyprenylbenzoate <=> 3-Methoxy-4-hydroxy-5-polyprenylbenzoate. 3,4-Dihydroxy-5-polyprenylbenzoate + S-Adenosyl-L-methionine <=> 3-Methoxy-4-hydroxy-5-polyprenylbenzoate + S-Adenosyl-L-homocysteine (R08771, EC 2.1.1.114). Catalysed by polyprenyldihydroxybenzoate methyltransferase / 3-demethylubiquinol 3-O-methyltransferase: 121743144, 121759663, 121811274.
Step 4: 3-Methoxy-4-hydroxy-5-polyprenylbenzoate <=> 2-Polyprenyl-6-methoxyphenol. Reaction R08772. No gene is listed for this step.
Step 5: 2-Polyprenyl-6-methoxyphenol <=> 2-Methoxy-6-all-trans-polyprenyl-1,4-benzoquinol. 2-Polyprenyl-6-methoxyphenol + 2 Reduced [2Fe-2S] ferredoxin + Oxygen + 2 H+ <=> 2-Methoxy-6-all-trans-polyprenyl-1,4-benzoquinol + 2 Oxidized [2Fe-2S] ferredoxin + H2O (R13426, EC 1.14.15.46). Catalysed by 4-hydroxy-3-polyprenylbenzoate 5-hydroxylase / 2-methoxy-6-polyprenylphenol 4-hydroxylase: 121796006, 121799714.
Step 6: 2-Methoxy-6-all-trans-polyprenyl-1,4-benzoquinol <=> 5-Methoxy-2-methyl-3-(all-trans-polyprenyl)benzene-1,4-diol. S-Adenosyl-L-methionine + 2-Methoxy-6-all-trans-polyprenyl-1,4-benzoquinol <=> S-Adenosyl-L-homocysteine + 5-Methoxy-2-methyl-3-(all-trans-polyprenyl)benzene-1,4-diol (R09737, EC 2.1.1.201). Catalysed by 2-methoxy-6-polyprenyl-1,4-benzoquinol methylase: 121742081, 121743615, 121780220, 121780723, 121789603.
Step 7: 5-Methoxy-2-methyl-3-(all-trans-polyprenyl)benzene-1,4-diol => 2-Polyprenyl-3-methyl-6-methoxy-1,4-benzoquinone. Reaction R13456. No gene is listed for this step.
Step 8: 2-Polyprenyl-3-methyl-6-methoxy-1,4-benzoquinone <=> 2-Polyprenyl-3-methyl-5-hydroxy-6-methoxy-1,4-benzoquinone. Reaction R13408. No gene is listed for this step.
Step 9: 2-Polyprenyl-3-methyl-5-hydroxy-6-methoxy-1,4-benzoquinone <=> Ubiquinone. 2-Polyprenyl-3-methyl-5-hydroxy-6-methoxy-1,4-benzoquinone + S-Adenosyl-L-methionine <=> Ubiquinone + S-Adenosyl-L-homocysteine (R08781, EC 2.1.1.64). Catalysed by polyprenyldihydroxybenzoate methyltransferase / 3-demethylubiquinol 3-O-methyltransferase: 121743144, 121759663, 121811274.

Ornithine-ammonia cycle (module M00978, partly present):
Step 1: Ammonia <=> L-Glutamine. ATP + L-Glutamate + Ammonia <=> ADP + Orthophosphate + L-Glutamine (R00253, EC 6.3.1.2). Catalysed by glutamine synthetase: 121741846, 121772742, 121775035, 121777473, 121783466, 121785013, 121787306, 121805477, 121808367, 121809870.
Step 2: L-Glutamine <=> Carbamoyl phosphate. 2 ATP + L-Glutamine + HCO3- + H2O <=> 2 ADP + Orthophosphate + L-Glutamate + Carbamoyl phosphate (R00575, EC 6.3.5.5). Catalysed by carbamoyl-phosphate synthase large subunit: 121755576, 121755798, 121758756, 121804421, 121808238; carbamoyl-phosphate synthase small subunit: 121785195, 121787776.
Step 3: Carbamoyl phosphate <=> L-Citrulline. Reaction R01398 (121754996, 121759737), as in step 1 of module M00844.
Step 4: L-Citrulline <=> N-(L-Arginino)succinate. Reaction R01954 (121740941, 121744997, 121793657, 121798169), as in step 2 of module M00844.
Step 5: N-(L-Arginino)succinate <=> L-Arginine. Reaction R01086 (121749761, 121752301), as in step 3 of module M00844.
Step 6: L-Arginine <=> CO2 + Ammonia. Reaction R13308. No gene is listed for this step.

Ascorbate biosynthesis, animals, glucose-1P => ascorbate (module M00129, partly present):
Step 1: D-Glucose 1-phosphate <=> UDP-glucose. Reaction R00289 (121765520, 121775571, 121777725, 121783173, 121785933, 121783004, 121785967, 121810605, 121742047, 121744747), as in step 1 of module M00854.
Step 2: UDP-glucose <=> UDP-glucuronate. Reaction R00286 (121741842, 121745188, 121754923, 121762563, 121765233, 121768604, 121771699, 121787613), as in step 1 of module M00997.
Step 3: UDP-glucuronate <=> beta-D-Glucuronoside. Reaction R01383. No gene is listed for this step.
Step 4: beta-D-Glucuronoside <=> D-Glucuronate. Reaction R01478. No gene is listed for this step.
Step 5: D-Glucuronate <=> L-Gulonate. L-Gulonate + NADP+ <=> D-Glucuronate + NADPH + H+ (R01481, EC 1.1.1.2). Catalysed by alcohol dehydrogenase (NADP+): 121761172, 121761186, 121764871, 121792117, 121796850.
Step 6: L-Gulonate <=> L-Gulono-1,4-lactone. Reaction R02933. No gene is listed for this step.
Step 7: L-Gulono-1,4-lactone => Ascorbate. L-Gulono-1,4-lactone + Oxygen <=> L-xylo-Hexulonolactone + Hydrogen peroxide (R03184, EC 1.1.3.8). Catalysed by L-gulonolactone oxidase: 121767404, 121778219, 121780982, 121782090. Then: Ascorbate <=> L-xylo-Hexulonolactone (R00647). Non-enzymatic. Alternatively: L-Gulono-1,4-lactone + Oxygen <=> Ascorbate + Hydrogen peroxide (R10053, EC 1.1.3.8). Catalysed by L-gulonolactone oxidase: 121767404, 121778219, 121780982, 121782090.

Tyrosine degradation, tyrosine => homogentisate (module M00044, partly present):
Step 1: L-Tyrosine <=> 3-(4-Hydroxyphenyl)pyruvate. L-Tyrosine + 2-Oxoglutarate <=> 3-(4-Hydroxyphenyl)pyruvate + L-Glutamate (R00734, EC 2.6.1.1, 2.6.1.5, 2.6.1.9). Catalysed by aspartate aminotransferase, chloroplastic: 121752423, 121785040; tyrosine aminotransferase: 121740889, 121756020, 121756428, 121758245, 121772289, 121805018, 121808555, 121810483, 121810810; histidinol-phosphate aminotransferase: 121797157, 121801341; aspartate aminotransferase, cytoplasmic: 121741463, 121744554, 121804808, 121808470; aspartate aminotransferase, mitochondrial: 121804567, 121807215; bifunctional aspartate aminotransferase and glutamate/aspartate-prephenate aminotransferase: 121769029, 121771598, 121772660.
Step 2: 3-(4-Hydroxyphenyl)pyruvate <=> Homogentisate. Reaction R02521. No gene is listed for this step.
Step 3: Homogentisate <=> 4-Maleylacetoacetate. Homogentisate + Oxygen <=> 4-Maleylacetoacetate (R02519, EC 1.13.11.5). Catalysed by homogentisate 1,2-dioxygenase: 121768464, 121769793.
Step 4: 4-Maleylacetoacetate <=> 4-Fumarylacetoacetate (R03181, EC 5.2.1.2). Catalysed by maleylacetoacetate isomerase: 121760359, 121762228, 121765887, 121773685, 121777316.
Step 5: 4-Fumarylacetoacetate <=> Acetoacetate + Fumarate. Acetoacetate + Fumarate <=> 4-Fumarylacetoacetate + H2O (R01364, EC 3.7.1.2). Catalysed by fumarylacetoacetase: 121745171.

Pantothenate biosynthesis, valine/L-aspartate => pantothenate (module M00119, partly present):
Step 1: L-Valine <=> 3-Methyl-2-oxobutanoic acid. Reaction R01214 (121759989, 121762694, 121765848, 121765850, 121774995, 121775737), as in step 5 of module M00019.
Step 2: 3-Methyl-2-oxobutanoic acid <=> 2-Dehydropantoate. 5,10-Methylenetetrahydrofolate + 3-Methyl-2-oxobutanoic acid + H2O <=> Tetrahydrofolate + 2-Dehydropantoate (R01226, EC 2.1.2.11). Catalysed by 3-methyl-2-oxobutanoate hydroxymethyltransferase: 121792429, 121800178.
Step 3: 2-Dehydropantoate <=> (R)-Pantoate. Reaction R02472. No gene is listed for this step.
Step 4: New starting compound: L-Aspartate <=> beta-Alanine. L-Aspartate <=> beta-Alanine + CO2 (R00489, EC 4.1.1.15). Catalysed by glutamate decarboxylase: 121768857, 121769971, 121775219, 121777314, 121783195, 121787561, 121807364.
Step 5: (R)-Pantoate + beta-Alanine <=> Pantothenate. ATP + (R)-Pantoate + beta-Alanine <=> AMP + Diphosphate + Pantothenate (R02473, EC 6.3.2.1). Catalysed by pantoate--beta-alanine ligase: 121762926, 121764565.

beta-Oxidation, peroxisome, VLCFA (module M00861, partly present):
Step 1: (6Z,9Z,12Z,15Z,18Z,21Z)-Tetracosahexaenoyl-CoA => (2E,6Z,9Z,12Z,15Z,18Z,21Z)-Tetracosaheptaenoyl-CoA. (6Z,9Z,12Z,15Z,18Z,21Z)-Tetracosahexaenoyl-CoA + Oxygen <=> (2E,6Z,9Z,12Z,15Z,18Z,21Z)-Tetracosaheptaenoyl-CoA + Hydrogen peroxide (R07934, EC 1.3.3.6). Catalysed by acyl-CoA oxidase: 121746930, 121755586, 121758986, 121759975, 121766045, 121792097, 121796146, 121799893.
Step 2: (2E,6Z,9Z,12Z,15Z,18Z,21Z)-Tetracosaheptaenoyl-CoA => (3R,6Z,9Z,12Z,15Z,18Z,21Z)-3-Hydroxytetracosahexaenoyl-CoA. Reaction R07935. No gene is listed for this step.
Step 3: (3R,6Z,9Z,12Z,15Z,18Z,21Z)-3-Hydroxytetracosahexaenoyl-CoA => (6Z,9Z,12Z,15Z,18Z,21Z)-3-Oxotetracosahexaenoyl-CoA. Reaction R07936. No gene is listed for this step.
Step 4: (6Z,9Z,12Z,15Z,18Z,21Z)-3-Oxotetracosahexaenoyl-CoA => (4Z,7Z,10Z,13Z,16Z,19Z)-Docosahexaenoyl-CoA. (4Z,7Z,10Z,13Z,16Z,19Z)-Docosahexaenoyl-CoA + Acetyl-CoA <=> CoA + (6Z,9Z,12Z,15Z,18Z,21Z)-3-Oxotetracosahexaenoyl-CoA (R07937, EC 2.3.1.16). Catalysed by acetyl-CoA acyltransferase 1: 121794487, 121797446, 121799719, 121801304, 121804481, 121805830, 121807436, 121808609.
Step 5: New starting compound: (6Z,9Z,12Z,15Z,18Z)-Tetracosapentaenoyl-CoA => (2E,6Z,9Z,12Z,15Z,18Z)-Tetracosahexaenoyl-CoA. (6Z,9Z,12Z,15Z,18Z)-Tetracosapentaenoyl-CoA + Oxygen <=> (2E,6Z,9Z,12Z,15Z,18Z)-Tetracosahexaenoyl-CoA + Hydrogen peroxide (R07950, EC 1.3.3.6). Catalysed by acyl-CoA oxidase: 121746930, 121755586, 121758986, 121759975, 121766045, 121792097, 121796146, 121799893.
Step 6: (2E,6Z,9Z,12Z,15Z,18Z)-Tetracosahexaenoyl-CoA => (3R,6Z,9Z,12Z,15Z,18Z)-3-Hydroxytetracosapentaenoyl-CoA. Reaction R07951. No gene is listed for this step.
Step 7: (3R,6Z,9Z,12Z,15Z,18Z)-3-Hydroxytetracosapentaenoyl-CoA => (6Z,9Z,12Z,15Z,18Z)-3-Oxotetracosapentaenoyl-CoA. Reaction R07952. No gene is listed for this step.
Step 8: (6Z,9Z,12Z,15Z,18Z)-3-Oxotetracosapentaenoyl-CoA => (4Z,7Z,10Z,13Z,16Z)-Docosapentaenoyl-CoA. (4Z,7Z,10Z,13Z,16Z)-Docosapentaenoyl-CoA + Acetyl-CoA <=> CoA + (6Z,9Z,12Z,15Z,18Z)-3-Oxotetracosapentaenoyl-CoA (R07953, EC 2.3.1.16). Catalysed by acetyl-CoA acyltransferase 1: 121794487, 121797446, 121799719, 121801304, 121804481, 121805830, 121807436, 121808609.

Mugineic acid biosynthesis, methionine => 3-epihydroxymugineic acid (module M00953, partly present):
Step 1: L-Methionine <=> S-Adenosyl-L-methionine. Reaction R00177 (121748341, 121752082, 121754172, 121754297, 121762619, 121765028, 121795483, 121795484, 121799024, 121799029), as in step 1 of module M00034.
Step 2: S-Adenosyl-L-methionine <=> Nicotianamine. 3 S-Adenosyl-L-methionine <=> 3 5'-Methylthioadenosine + Nicotianamine (R00075, EC 2.5.1.43). Catalysed by nicotianamine synthase: 121754187, 121758965, 121807355.
Step 3: Nicotianamine <=> 3''-Deamino-3''-oxonicotianamine. Reaction R07277. No gene is listed for this step.
Step 4: 3''-Deamino-3''-oxonicotianamine <=> 2'-Deoxymugineic acid. 2'-Deoxymugineic acid + NAD+ <=> 3''-Deamino-3''-oxonicotianamine + NADH + H+ (R07141, EC 1.1.1.285). Catalysed by 3''-deamino-3''-oxonicotianamine reductase: 121760152, 121763089, 121763536, 121794766, 121801558. Alternatively: 2'-Deoxymugineic acid + NADP+ <=> 3''-Deamino-3''-oxonicotianamine + NADPH + H+ (R07142, EC 1.1.1.285). Catalysed by 3''-deamino-3''-oxonicotianamine reductase: 121760152, 121763089, 121763536, 121794766, 121801558.
Step 5: 2'-Deoxymugineic acid <=> Mugineic acid. Reaction R07185. No gene is listed for this step.
Step 6: Mugineic acid <=> 3-Epihydroxymugineic acid. Reaction R07186. No gene is listed for this step.
Step 7: From the product of step 4: 2'-Deoxymugineic acid <=> 3-Epihydroxy-2'-deoxymugineic acid. Reaction R07187. No gene is listed for this step.
Step 8: 3-Epihydroxy-2'-deoxymugineic acid <=> 3-Epihydroxymugineic acid. Reaction R12826. No gene is listed for this step.

Pantothenate biosynthesis, 2-oxoisovalerate/spermine => pantothenate (module M00913, partly present):
Step 1: 3-Methyl-2-oxobutanoic acid <=> 2-Dehydropantoate. Reaction R01226 (121792429, 121800178), as in step 2 of module M00119.
Step 2: 2-Dehydropantoate <=> (R)-Pantoate. Reaction R02472. No gene is listed for this step.
Step 3: New starting compound: Spermine <=> 3-Aminopropanal. Spermine + Oxygen + H2O <=> Spermidine + 3-Aminopropanal + Hydrogen peroxide (R09076, EC 1.5.3.16, 1.5.3.17). Catalysed by spermine oxidase: 121746455, 121752720, 121805270, 121809432; polyamine oxidase: 121748844, 121753565, 121757953; polyamine oxidase: 121742052, 121744847, 121755793, 121758703, 121785048, 121785220, 121786259, 121787529.
Step 4: 3-Aminopropanal <=> beta-Alanine. 3-Aminopropanal + NAD+ + H2O <=> beta-Alanine + NADH + H+ (R00904, EC 1.2.1.3). Catalysed by aldehyde dehydrogenase (NAD+): 121748310, 121755808, 121756856, 121758725, 121762588, 121767169, 121769907, 121774679, 121777234, 121781063, 121786119, 121787403, 121801245, 121801869, 121811165; aldehyde dehydrogenase family 7 member A1: 121769176, 121772143, 121789974, 121797122, 121801193.
Step 5: (R)-Pantoate + beta-Alanine <=> Pantothenate. Reaction R02473 (121762926, 121764565), as in step 5 of module M00119.

Phenylalanine biosynthesis, chorismate => phenylpyruvate => phenylalanine (module M00024, partly present):
Step 1: Chorismate <=> Prephenate. Reaction R01715 (121751782, 121759754, 121769189, 121769754, CM2, 121784684), as in step 1 of module M00910.
Step 2: Prephenate <=> Phenylpyruvate. Prephenate <=> Phenylpyruvate + H2O + CO2 (R01373, EC 4.2.1.51, 4.2.1.91). Catalysed by arogenate/prephenate dehydratase: 121741365, 121742364, 121743117, 121743178, 121744015, 121744290, 121745173, 121770693, 121787238, 121788700, 121805108, 121810022, 121810276, 121810286.
Step 3: Phenylpyruvate <=> L-Phenylalanine. L-Phenylalanine + 2-Oxoglutarate <=> Phenylpyruvate + L-Glutamate (R00694, EC 2.6.1.1, 2.6.1.5, 2.6.1.9). Catalysed by aspartate aminotransferase, chloroplastic: 121752423, 121785040; tyrosine aminotransferase: 121740889, 121756020, 121756428, 121758245, 121772289, 121805018, 121808555, 121810483, 121810810; histidinol-phosphate aminotransferase: 121797157, 121801341; aspartate aminotransferase, cytoplasmic: 121741463, 121744554, 121804808, 121808470; aspartate aminotransferase, mitochondrial: 121804567, 121807215; bifunctional aspartate aminotransferase and glutamate/aspartate-prephenate aminotransferase: 121769029, 121771598, 121772660.

Methionine degradation (module M00035, partly present):
Step 1: L-Methionine <=> S-Adenosyl-L-methionine. Reaction R00177 (121748341, 121752082, 121754172, 121754297, 121762619, 121765028, 121795483, 121795484, 121799024, 121799029), as in step 1 of module M00034.
Step 2: S-Adenosyl-L-methionine <=> S-Adenosyl-L-homocysteine. S-Adenosyl-L-methionine + DNA cytosine <=> S-Adenosyl-L-homocysteine + 5-Methylcytosine in DNA (R04858, EC 2.1.1.37). Catalysed by DNA (cytosine-5)-methyltransferase 1: 121744734, 121761358, 121763334, 121779961, 121780938, 121784865, 121787364, 121791838, 121798687, 121811507; DNA (cytosine-5)-methyltransferase 3: 121749172, 121792329, 121792424, 121798913.
Step 3: S-Adenosyl-L-homocysteine <=> L-Homocysteine. S-Adenosyl-L-homocysteine + H2O <=> Adenosine + L-Homocysteine (R00192, EC 3.13.2.1). Catalysed by adenosylhomocysteinase: 121769147, 121796106, 121799847, 121805028, 121809415.
Step 4: L-Serine + L-Homocysteine <=> L-Cystathionine. Reaction R01290. No gene is listed for this step.

Inositol phosphate metabolism, PI=> PIP2 => Ins(1,4,5)P3 => Ins(1,3,4,5)P4 (module M00130, partly present):
Step 1: 1-Phosphatidyl-D-myo-inositol <=> 1-Phosphatidyl-1D-myo-inositol 4-phosphate. ATP + 1-Phosphatidyl-D-myo-inositol <=> ADP + 1-Phosphatidyl-1D-myo-inositol 4-phosphate (R03361, EC 2.7.1.67). Catalysed by phosphatidylinositol 4-kinase A: 121749793, 121750266, 121809786; phosphatidylinositol 4-kinase B: 121758129, 121767816, 121771327.
Step 2: 1-Phosphatidyl-1D-myo-inositol 4-phosphate <=> 1-Phosphatidyl-D-myo-inositol 4,5-bisphosphate. ATP + 1-Phosphatidyl-1D-myo-inositol 4-phosphate <=> ADP + 1-Phosphatidyl-D-myo-inositol 4,5-bisphosphate (R03469, EC 2.7.1.68). Catalysed by 1-phosphatidylinositol-4-phosphate 5-kinase: 121746441, 121748146, 121750652, 121755650, 121758092, 121768363, 121772070, 121780239, 121782912, 121786496, 121789607, 121792199, 121793738, 121799426, 121803269, 121803608, 121808873, 121811363.
Step 3: 1-Phosphatidyl-D-myo-inositol 4,5-bisphosphate <=> D-myo-Inositol 1,4,5-trisphosphate. 1-Phosphatidyl-D-myo-inositol 4,5-bisphosphate + H2O <=> D-myo-Inositol 1,4,5-trisphosphate + 1,2-Diacyl-sn-glycerol (R03435, EC 3.1.4.11). Catalysed by phosphatidylinositol phospholipase C, delta: 121743624, 121747914, 121760010, 121761871, 121774804, 121774805, 121775109, 121777253, 121777364, 121777690, 121778506, 121780619, 121787004, 121791039, 121794670, 121796721, 121811650.
Step 4: D-myo-Inositol 1,4,5-trisphosphate <=> 1D-myo-Inositol 1,3,4,5-tetrakisphosphate. Reaction R03433. No gene is listed for this step.

CMP-KDO biosynthesis, ribulose-5P => CMP-KDO (module M00063, partly present):
Step 1: D-Ribulose 5-phosphate <=> D-Arabinose 5-phosphate. D-Arabinose 5-phosphate <=> D-Ribulose 5-phosphate (R01530, EC 5.3.1.13). Catalysed by arabinose-5-phosphate isomerase: 121762531, 121765833, 121783482, 121787708.
Step 2: D-Arabinose 5-phosphate <=> 3-Deoxy-D-manno-octulosonate 8-phosphate. 3-Deoxy-D-manno-octulosonate 8-phosphate + Orthophosphate <=> Phosphoenolpyruvate + D-Arabinose 5-phosphate + H2O (R03254, EC 2.5.1.55). Catalysed by 2-dehydro-3-deoxyphosphooctonate aldolase (KDO 8-P synthase): 121756516, 121759285.
Step 3: 3-Deoxy-D-manno-octulosonate 8-phosphate <=> 3-Deoxy-D-manno-octulosonate. Reaction R03350. No gene is listed for this step.
Step 4: 3-Deoxy-D-manno-octulosonate <=> CMP-3-deoxy-D-manno-octulosonate. CTP + 3-Deoxy-D-manno-octulosonate <=> Diphosphate + CMP-3-deoxy-D-manno-octulosonate (R03351, EC 2.7.7.38). Catalysed by 3-deoxy-manno-octulosonate cytidylyltransferase (CMP-KDO synthetase): 121768707, 121773261, 121775706.

Isoleucine biosynthesis, pyruvate => 2-oxobutanoate (module M00535, partly present):
Step 1: Pyruvate <=> (R)-2-Methylmalate. Reaction R07399. No gene is listed for this step.
